Degradation of aromatic compounds - Sutcliffiella horikoshii
KEGG pathway bhk01220
Organism: Sutcliffiella horikoshii (Prokaryotes > Bacteria > Bacilli > Sutcliffiella)
Derived from the reference map by orthology, which does not show that the pathway is active here.
Class: Pathway map

Microorganisms are known to be capable of degrading diverse chemical substances including man-made chemicals in the environment that are mostly aromatic compounds. This diagram illustrates combination patterns of reaction modules for biodegradation of aromatic compounds, consisting of three main types of ring dihydroxylation modules, followed by meta- or ortho-cleavage modules, together with an optional preprocessing module for converting methyl group to carboxyl group on the aromatic ring.

Catechol meta-cleavage, catechol => acetyl-CoA / 4-methylcatechol => propanoyl-CoA (module M00569, complete in this genome)
1) Catechol => 2-Hydroxymuconate semialdehyde. Catechol + Oxygen <=> 2-Hydroxymuconate semialdehyde (R00816, EC 1.13.11.2). Catalysed by catechol 2,3-dioxygenase: B4U37_05595.
2) 2-Hydroxymuconate semialdehyde => 2-Hydroxymuconate. 2-Hydroxymuconate semialdehyde + NAD+ + H2O <=> 2-Hydroxymuconate + NADH + H+ (R02762, EC 1.2.1.85). Catalysed by aminomuconate-semialdehyde/2-hydroxymuconate-6-semialdehyde dehydrogenase: B4U37_13950.
3) 2-Hydroxymuconate <=> gamma-Oxalocrotonate (R03966, EC 5.3.2.6). Catalysed by 4-oxalocrotonate tautomerase: B4U37_13925, B4U37_20630.
4) gamma-Oxalocrotonate => 2-Hydroxy-2,4-pentadienoate. gamma-Oxalocrotonate <=> 2-Hydroxy-2,4-pentadienoate + CO2 (R02602, EC 4.1.1.77). Catalysed by 2-oxo-3-hexenedioate decarboxylase: B4U37_13930.
5) 2-Hydroxy-2,4-pentadienoate => 4-Hydroxy-2-oxopentanoate. 2-Hydroxy-2,4-pentadienoate + H2O <=> 4-Hydroxy-2-oxopentanoate (R02601, EC 4.2.1.80). Catalysed by 2-keto-4-pentenoate hydratase: B4U37_13945.
6) 4-Hydroxy-2-oxopentanoate => Pyruvate + Acetaldehyde. Acetaldehyde + Pyruvate <=> 4-Hydroxy-2-oxopentanoate (R00750, EC 4.1.3.39). Catalysed by 4-hydroxy 2-oxovalerate aldolase: B4U37_13935.
7) Acetaldehyde => Acetyl-CoA. Acetaldehyde + CoA + NAD+ <=> Acetyl-CoA + NADH + H+ (R00228, EC 1.2.1.10). Catalysed by acetaldehyde/propanal dehydrogenase: B4U37_13940.
8) New starting compound: 4-Methylcatechol => 2-Hydroxy-5-methyl-cis,cis-muconic semialdehyde. 4-Methylcatechol + Oxygen <=> 2-Hydroxy-5-methyl-cis,cis-muconic semialdehyde (R05295, EC 1.13.11.2). Catalysed by catechol 2,3-dioxygenase: B4U37_05595.
9) 2-Hydroxy-5-methyl-cis,cis-muconic semialdehyde => 2-Hydroxy-5-methyl-cis,cis-muconate. 2-Hydroxy-5-methyl-cis,cis-muconic semialdehyde + NAD+ + H2O <=> 2-Hydroxy-5-methyl-cis,cis-muconate + NADH + H+ (R05353, EC 1.2.1.85). Catalysed by aminomuconate-semialdehyde/2-hydroxymuconate-6-semialdehyde dehydrogenase: B4U37_13950.
10) 2-Hydroxy-5-methyl-cis,cis-muconate <=> 2-Oxo-5-methyl-cis-muconate (R05389, EC 5.3.2.6). Catalysed by 4-oxalocrotonate tautomerase: B4U37_13925, B4U37_20630.
11) 2-Oxo-5-methyl-cis-muconate => 2-Hydroxy-cis-hex-2,4-dienoate. 2-Oxo-5-methyl-cis-muconate <=> 2-Hydroxy-cis-hex-2,4-dienoate + CO2 (R05374, EC 4.1.1.77). Catalysed by 2-oxo-3-hexenedioate decarboxylase: B4U37_13930.
12) 2-Hydroxy-cis-hex-2,4-dienoate => 4-Hydroxy-2-oxohexanoic acid. Reaction R05864. No gene is listed for this step.
13) 4-Hydroxy-2-oxohexanoic acid => Pyruvate + Propanal. Reaction R05298. No gene is listed for this step.
14) Propanal => Propanoyl-CoA. Propanal + NAD+ + CoA <=> Propanoyl-CoA + NADH + H+ (R09097, EC 1.2.1.87). Catalysed by acetaldehyde/propanal dehydrogenase: B4U37_13940.

Further reactions
  2,3-Dihydroxytoluene => 2-Hydroxy-6-keto-2,4-heptadienoate. 2,3-Dihydroxytoluene + Oxygen <=> 2-Hydroxy-6-keto-2,4-heptadienoate (R04089, EC 1.13.11.2). Catalysed by catechol 2,3-dioxygenase: B4U37_05595.
  4-Hydroxyphenylacetate => 3,4-Dihydroxyphenylacetate. 4-Hydroxyphenylacetate + Oxygen + NADH + H+ <=> 3,4-Dihydroxyphenylacetate + NAD+ + H2O (R02698, EC 1.14.14.9). Catalysed by 4-hydroxyphenylacetate 3-monooxygenase: B4U37_04110; anthranilate 3-monooxygenase (FAD) / 4-hydroxyphenylacetate 3-monooxygenase: B4U37_13975.
  3-Vinylcatechol => 2-Hydroxy-6-oxoocta-2,4,7-trienoate. 3-Vinylcatechol + Oxygen <=> 2-Hydroxy-6-oxoocta-2,4,7-trienoate (R05404, EC 1.13.11.2). Catalysed by catechol 2,3-dioxygenase: B4U37_05595.
  1-Hydroxymethylnaphthalene => 1-Naphthaldehyde. 1-Hydroxymethylnaphthalene + NAD+ <=> 1-Naphthaldehyde + NADH + H+ (R06917, EC 1.1.1.1). Catalysed by S-(hydroxymethyl)glutathione dehydrogenase / alcohol dehydrogenase: B4U37_03370.
  (2-Naphthyl)methanol => 2-Naphthaldehyde. (2-Naphthyl)methanol + NAD+ <=> 2-Naphthaldehyde + NADH + H+ (R06927, EC 1.1.1.1). Catalysed by S-(hydroxymethyl)glutathione dehydrogenase / alcohol dehydrogenase: B4U37_03370.

Modules complete in this genome
  Catechol meta-cleavage, catechol => acetyl-CoA / 4-methylcatechol => propanoyl-CoA (M00569)
